Pentose phosphate pathway in Homo sapiens
Subsystem of blankName (saracardoso/Metabolic_Models), a genome-scale metabolic model of Homo sapiens. It holds 29 reactions and 29 genes.

- ribose-5-phosphate -> ribulose-5-phosphate in the endoplasmic reticulum. MAR04351 (EC 5.3.1.6), encoded by RPIA. PMID 14690456, 14988808, 15234337, 2843500. Closed in the default model.
- ribose-1-phosphate <-> ribose-5-phosphate in the cytosol. MAR04354 (EC 5.4.2.2, 5.4.2.7), encoded by PGM1 or PGM2. PMID 14953458, 3023765, 5769188, 8050998.
- ATP + ribose-5-phosphate -> AMP + H+ + PRPP in the cytosol. MAR04052 (EC 2.7.6.1), encoded by PRPS2 or PRPS1 or PRPS1L1. PMID 11101685, 7572345.
- ADP + H+ + ribose-5-phosphate <-> ATP + ribose in the cytosol. MAR04350 (EC 2.7.1.15), encoded by BABAM2 or RBKS. PMID 13295274, 17618002.
- H+ + NADH + ribose <-> NAD+ + ribitol in the cytosol. MAR04841 (EC 1.2.1.5), encoded by ALDH3B1 or ALDH3A1 or ALDH3B2 or ALDH1A3. PMID 15234337.
- ribose-5-phosphate -> ribulose-5-phosphate in the cytosol. MAR04352 (EC 5.3.1.6), encoded by RPIA. PMID 14690456, 14988808, 15234337, 2843500. Closed in the default model.
- 2 ribulose-5-phosphate <-> 2 D-xylulose-5-phosphate in the cytosol. Ribulose 5-Phosphate 3-Epimerase (EC 5.1.3.1), encoded by RPE. PMID 4382012, 13575411.
- D-xylulose-5-phosphate + erythrose-4-phosphate <-> fructose-6-phosphate + GAP in the cytosol. MAR04404 (EC 2.2.1.1), encoded by TKTL1 or TKTL2 or TKT. PMID 234468, 2495942, 2843500, 3089282, 5141430, 7115375, 7154948, 9924800.
- GAP + sedoheptulose-7-phosphate <-> erythrose-4-phosphate + fructose-6-phosphate in the cytosol. MAR04565 (EC 2.2.1.2), encoded by TALDO1. PMID 8549825.
- 2-deoxy-D-ribose-5-phosphate <-> acetaldehyde + GAP in the cytosol. MAR04398 (EC 4.1.2.4), encoded by DERA. PMID 4989681, 9226884.
- D-xylulose-5-phosphate + ribose-5-phosphate <-> GAP + sedoheptulose-7-phosphate in the cytosol. MAR04501 (EC 2.2.1.1), encoded by TKTL1 or TKTL2 or TKT. PMID 13385248, 2495942.
- D-xylulose-5-phosphate -> ribulose-5-phosphate in the cytosol. MAR04477 (EC 5.1.3.1), encoded by RPE or RPEL1. PMID 15234337, 234468, 2843500. Closed in the default model.
- ADP + H+ + sedoheptulose-1,7-bisphosphate -> ATP + sedoheptulose-7-phosphate in the cytosol. MAR04567 (EC 2.7.1.11), encoded by PFKP or PFKL or PFKM. PMID 4084320, 4272358. Closed in the default model.
- H+ + sedoheptulose-1,7-bisphosphate + UDP -> sedoheptulose-7-phosphate + UTP in the cytosol. MAR04568 (EC 2.7.1.11), encoded by PFKP or PFKL or PFKM. PMID 11945275. Closed in the default model.
- 2-deoxy-D-ribose-1-phosphate <-> 2-deoxy-D-ribose-5-phosphate in the cytosol. MAR04710 (EC 5.4.2.7), encoded by PGM2 or ST20. PMID 3023765.
- ATP + deoxyribose -> 2-deoxy-D-ribose-5-phosphate + ADP + H+ in the cytosol. MAR08074 (EC 2.7.1.15), encoded by BABAM2 or RBKS.
- NAD+ + D-Arabitol <-> H+ + L-xylulose + NADH in the cytosol. L-Arabinitol 4-Dehydrogenase (EC 3.1.1.4), no gene assigned. PMID 16435225.
- H2O + Glycyl-Phenylalanine -> glycine + phenylalanine in the cytosol. Hydrolysis of Glycylphenylalanine, no gene assigned. Closed in the default model.
- glucose-6-phosphate + NADP+ -> glucono-1,5-lactone-6-phosphate + H+ + NADPH in the endoplasmic reticulum. MAR04304 (EC 1.1.1.49), encoded by G6PD. PMID 15774558, 16756494, 2753047, 4169027.
- glucono-1,5-lactone-6-phosphate + H2O -> 6-phospho-D-gluconate + H+ in the endoplasmic reticulum. MAR04623 (EC 3.1.1.31), encoded by H6PD or PGLS. PMID 3858849, 3932573, 6852020, 971315. Closed in the default model.
- 6-phospho-D-gluconate + NADP+ -> CO2 + NADPH + ribulose-5-phosphate in the endoplasmic reticulum. MAR04473 (EC 1.1.1.44), encoded by PGD. PMID 12398160, 1504088, 15558954, 16756494, 2753047, 3943305, 6212636, 7194116, 7225115, 7623792. Closed in the default model.
- glucono-1,5-lactone-6-phosphate + H+ + NADH <-> glucose-6-phosphate + NAD+ in the endoplasmic reticulum. MAR08653 (EC 3.1.1.31), encoded by H6PD or PGLS.
- glucono-1,5-lactone-6-phosphate + H+ + NADPH <-> glucose-6-phosphate + NADP+ in the cytosol. MAR04306 (EC 1.1.1.49), encoded by G6PD. PMID 15774558, 16756494, 2753047, 4169027.
- 3 glucose-6-phosphate + 3 NADP+ -> 3 glucono-1,5-lactone-6-phosphate + 3 H+ + 3 NADPH in the cytosol. Glucose 6-Phosphate Dehydrogenase, encoded by G6PD. PMID 4382012, 13575411.
- glucono-1,5-lactone-6-phosphate + H2O -> 6-phospho-D-gluconate + H+ in the cytosol. MAR04625 (EC 3.1.1.31), encoded by H6PD or PGLS. PMID 3858849, 3932573, 6852020, 971315. Closed in the default model.
- 6-phospho-D-gluconate + NADP+ -> CO2 + NADPH + ribulose-5-phosphate in the cytosol. MAR04474 (EC 1.1.1.44), encoded by PGD. PMID 12398160, 1504088, 15558954, 16756494, 2753047, 3943305, 6212636, 7194116, 7225115, 7623792. Closed in the default model.
- 6-phospho-D-gluconate + ADP + H+ <-> ATP + D-gluconic acid in the cytosol. MAR04476 (EC 2.3.1.57), encoded by SAT1 or SAT2. PMID 10978316.
- 3 6-phospho-D-gluconate + 3 NADP+ -> 3 CO2 + 3 NADPH + 3 ribulose-5-phosphate in the cytosol. Phosphogluconate Dehydrogenase (EC 1.1.1.44), encoded by PGD. PMID 4382012, 13575411. Closed in the default model.
- 3 glucono-1,5-lactone-6-phosphate + 3 H2O -> 3 6-phospho-D-gluconate + 3 H+ in the cytosol. 6-Phosphogluconolactonase (EC 3.1.1.31), encoded by PGLS. PMID 4382012, 13575411.